Nicotinate and nicotinamide metabolism in Malacoplasma penetrans HF-2
Subsystem of KBase model GCF_000011225.1, a genome-scale metabolic model of Malacoplasma penetrans HF-2. It holds 9 reactions and 5 genes.
The model file names no subsystems; reactions are grouped by the subsystem or pathway that their identifiers have in BiGG, VMH, KEGG or MetaCyc, so a group may be only a fragment of its pathway.

1. N-Ribosylnicotinamide:orthophosphate ribosyltransferase (rxn01646_c0), EC 2.4.2.1
   Phosphate + N-Ribosylnicotinamide ⇌ H+ + Nicotinamide + Ribose 1-phosphate  (cytosol)
   Genes: MYPE_RS00525

2. Nicotinate D-ribonucleoside:orthophosphate ribosyltransferase (rxn01647_c0), EC 2.4.2.1
   Phosphate + Nicotinate D-ribonucleoside ⇌ H+ + Niacin + Ribose 1-phosphate  (cytosol)
   Genes: MYPE_RS00525

3. Nicotinate D-ribonucleotide:diphosphate phosphoribosyltransferase (rxn01265_c0), EC 2.4.2.11
   PPi + Nicotinate ribonucleotide ⇌ PRPP + Niacin  (cytosol)
   Genes: MYPE_RS04840

4. Nicotinate-nucleotide:pyrophosphate phosphoribosyltransferase (carboxylating) (rxn02402_c0), EC 2.4.2.19
   H+ + PRPP + Quinolinate → CO2 + PPi + Nicotinate ribonucleotide  (cytosol)

5. ATP:nicotinamide-nucleotide adenylyltransferase (rxn02155_c0), EC 2.7.7.1, 2.7.7.18
   ATP + Nicotinate ribonucleotide ⇌ PPi + Deamido-NAD  (cytosol)
   Genes: MYPE_RS02710

6. deamido-NAD+:ammonia ligase (AMP-forming) (rxn00138_c0), EC 6.3.1.5, 6.3.5.1
   ATP + NH3 + Deamido-NAD → NAD + PPi + AMP + 2 H+  (cytosol)
   Genes: MYPE_RS01010

7. ATP:NAD+ 2'-phosphotransferase (rxn00077_c0), EC 2.7.1.23
   ATP + NAD ⇌ NADP + ADP + H+  (cytosol)
   Genes: MYPE_RS02410

8. L-aspartate:oxygen oxidoreductase (rxn00338_c0), EC 1.4.3.16
   O2 + L-Aspartate → H2O2 + H+ + Iminoaspartate  (cytosol)

9. glycerone phosphate:iminosuccinate alkyltransferase (cyclizing) (rxn02988_c0), EC 2.5.1.72
   Glycerone-phosphate + Iminoaspartate → 2 H2O + Phosphate + Quinolinate  (cytosol)